Valine, leucine and isoleucine degradation in Eggerthia catenaformis OT 569 = DSM 20559
Subsystem of 999415.3 (emmamglass/ProbioticsAndWomensHealth), a genome-scale metabolic model of Eggerthia catenaformis OT 569 = DSM 20559. It holds 10 reactions and 6 genes.
The model file names no subsystems; reactions are grouped by the subsystem or pathway that their identifiers have in BiGG, VMH, KEGG or MetaCyc, so a group may be only a fragment of its pathway.
Identifiers like ebm:SG0102_21390 are KEGG genes, often of other species, which seem to stand in for this genome's matching genes.

1. (2S,3S)-3-hydroxy-2-methylbutanoyl-CoA:NAD+ oxidoreductase (rxn35545_c), EC 1.1.1.178, 1.1.1.35
   2-methyl-3-hydroxy-butyryl-CoA + NAD ⇌ 2-Methylacetoacetyl-CoA + NADH + H+  (cytosol)
   Genes: ebm:SG0102_21390

2. 3-Hydroxy-2-methylpropanoate:NAD+ oxidoreductase (rxn35544_c), EC 1.1.1.31, 1.1.1.35
   (2R)-3-hydroxy-2-methylpropanoate + NAD ⇌ (2S)-2-methyl-3-oxopropanoate + NADH + H+  (cytosol)
   Genes: ebm:SG0102_21390 or elim:B2M23_08450 or pmut:DPM13_17585

3. (S)-Methylmalonate semialdehyde:NAD+ oxidoreductase (rxn32720_c), EC 1.2.1.3
   3-Oxo-2-methylpropanoate + H2O + NAD ⇌ Methylmalonate + NADH + 2 H+  (cytosol)
   Genes: ebm:SG0102_29590

4. (S)-3-Hydroxyisobutyryl-CoA hydro-lyase (rxn02949_c), EC 4.2.1.17
   Methacrylyl-CoA + H2O ⇌ (S)-3-Hydroxyisobutyryl-CoA  (cytosol)
   Genes: dex:HWD60_13890

5. Enoyl-Coa Hydratase, 3-Hydroxyisovaleryl-Coa Forming (rxn35541_c), EC 4.2.1.17
   Dimethylacryloyl-CoA + H2O ⇌ 3-Hydroxyisovaleryl-CoA  (cytosol)
   Genes: dex:HWD60_13890

6. Unsaturated Acyl-Coa Hydratase (rxn37861_c), EC 4.2.1.17
   2-methyl-3-hydroxy-butyryl-CoA ⇌ Tiglyl-CoA + H2O  (cytosol)
   Genes: dex:HWD60_13890

7. 3-methyl-2-oxobutanoate dehydrogenase, 4-Methyl-2-oxopentanoate transforming (rxn35554_c), EC 1.2.4.4
   4MOP + TPP + H+ ⇌ 3-Methyl-1-hydroxybutyl-TPP + CO2  (cytosol)
   Genes: sta:STHERM_c19760

8. 3-methyl-2-oxobutanoate dehydrogenase, 3-Methyl-2-oxopentanoate transforming (rxn35553_c), EC 1.2.4.4
   3MOP + TPP + H+ ⇌ 2-Methyl-1-hydroxybutyl-TPP + CO2  (cytosol)
   Genes: sta:STHERM_c19760

9. 3-methyl-2-oxobutanoate dehydrogenase, 2-Methyl-1-hydroxypropyl-ThPP transforming (rxn35551_c), EC 1.2.4.4
   2-Methyl-1-hydroxypropyl-TPP + Lipoamide ⇌ TPP + S-(2-Methylpropionyl)-dihydrolipoamide  (cytosol)
   Genes: sta:STHERM_c19760

10. 3-methyl-2-oxobutanoate dehydrogenase (rxn35549_c), EC 1.2.4.4
   TPP + H+ + 3-Methyl-2-oxobutanoate ⇌ CO2 + 2-Methyl-1-hydroxypropyl-TPP  (cytosol)
   Genes: sta:STHERM_c19760

Genes: ebm:SG0102_21390, elim:B2M23_08450, pmut:DPM13_17585, sta:STHERM_c19760, ebm:SG0102_29590, dex:HWD60_13890